Cardiolipin Biosynthesis CL(8:0/15:0/16:0/a-25:0) (SMP0231684)

Organism: Homo sapiens
Category: Metabolite Pathway / Metabolic

Reactions among these elements
1. Dihydroxyacetone phosphate + NADH => Glycerol 3-phosphate + NAD; catalysed by Glycerol-3-phosphate dehydrogenase [NAD(+)], cytoplasmic (GPD1)
2. Octanoyl-CoA + Glycerol 3-phosphate => Coenzyme A + LysoPA(8:0/0:0); catalysed by Glycerol-3-phosphate acyltransferase (GPAM)
3. LysoPA(8:0/0:0) + Pentadecanoyl-CoA => Coenzyme A + PA(8:0/15:0); catalysed by 1-Acyl-sn-glycerol-3-phosphate acyltransferase epsilon

Proteins
Glycerol-3-phosphate dehydrogenase [NAD(+)], cytoplasmic (GPD1, P21695); 1-Acyl-sn-glycerol-3-phosphate acyltransferase epsilon (AGPAT5, Q9NUQ2); Phosphatidate cytidylyltransferase 2 (CDS2, O95674); CDP-diacylglycerol--glycerol-3-phosphate 3-phosphatidyltransferase, mitochondrial (PGS1, Q32NB8); Phosphatidylglycerophosphatase and protein-tyrosine phosphatase 1 (PTPMT1, Q8WUK0); Cardiolipin synthase (CRLS1, Q9UJA2); Glycerol-3-phosphate acyltransferase

Genes in the diagram
GPAM

Metabolites
Coenzyme A; Cytidine monophosphate; Cytidine triphosphate; Dihydroxyacetone phosphate; Glycerol 3-phosphate; Hydrogen Ion; LysoPA(8:0/0:0); NAD; NADH; Octanoyl-CoA; PA(8:0/15:0); Pentadecanoyl-CoA; PG(16:0/16:0); Phosphate; Pyrophosphate; Water

Summary
Cardiolipin (CL) is an important component of the inner mitochondrial membrane where it constitutes about 20% of the total lipid composition. It is essential for the optimal function of numerous enzymes that are involved in mitochondrial energy metabolism (Wikipedia). Cardiolipin biosynthesis occurs mainly in the mitochondria, but there also exists an alternative synthesis route for CDP-diacylglycerol that takes place in the endoplasmic reticulum. This second route may supplement this pathway. All membrane-localized enzymes are coloured dark green in the image. First, dihydroxyacetone phosphate (or glycerone phosphate) from glycolysis is used by the cytosolic enzyme glycerol-3-phosphate dehydrogenase [NAD(+)] to synthesize sn-glycerol 3-phosphate. Second, the mitochondrial outer membrane enzyme glycerol-3-phosphate acyltransferase esterifies an acyl-group to the sn-1 position of sn-glycerol 3-phosphate to form 1-acyl-sn-glycerol 3-phosphate (lysophosphatidic acid or LPA). Third, the enzyme 1-acyl-sn-glycerol-3-phosphate acyltransferase converts LPA into phosphatidic acid (PA or 1,2-diacyl-sn-glycerol 3-phosphate) by esterifying an acyl-group to the sn-2 position of the glycerol backbone. PA is then transferred to the inner mitochondrial membrane to continue cardiolipin synthesis. Fourth, magnesium-dependent phosphatidate cytidylyltransferase catalyzes the conversion of PA into CDP-diacylglycerol. Fifth, CDP-diacylglycerol--glycerol-3-phosphate 3-phosphatidyltransferase synthesizes phosphatidylglycerophosphate (PGP). Sixth, phosphatidylglycerophosphatase and protein-tyrosine phosphatase dephosphorylates PGP to form phosphatidylglycerol (PG). Last, cardiolipin synthase catalyzes the synthesis of cardiolipin by transferring a phosphatidyl group from a second CDP-diacylglycerol to PG. It requires a divalent metal cation cofactor.

References
PMID 16678169, PMID 21173190, PMID 22409430, PMID 18238778, PMID 16460752, PMID 24549054, PMID 7772607, PMID 14702039, PMID 17974005